# Cardiolipin Biosynthesis CL(14:0/a-17:0/i-17:0/22:0) (PW204527)

Organism: Homo sapiens
Category: Metabolic

## Summary
Cardiolipin (CL) is an important component of the inner mitochondrial membrane where it constitutes about 20% of the total lipid composition. It is essential for the optimal function of numerous enzymes that are involved in mitochondrial energy metabolism (Wikipedia). Cardiolipin biosynthesis occurs mainly in the mitochondria, but there also exists an alternative synthesis route for CDP-diacylglycerol that takes place in the endoplasmic reticulum. This second route may supplement this pathway. All membrane-localized enzymes are coloured dark green in the image. First, dihydroxyacetone phosphate (or glycerone phosphate) from glycolysis is used by the cytosolic enzyme glycerol-3-phosphate dehydrogenase [NAD(+)] to synthesize sn-glycerol 3-phosphate. Second, the mitochondrial outer membrane enzyme glycerol-3-phosphate acyltransferase esterifies an acyl-group to the sn-1 position of sn-glycerol 3-phosphate to form 1-acyl-sn-glycerol 3-phosphate (lysophosphatidic acid or LPA). Third, the enzyme 1-acyl-sn-glycerol-3-phosphate acyltransferase converts LPA into phosphatidic acid (PA or 1,2-diacyl-sn-glycerol 3-phosphate) by esterifying an acyl-group to the sn-2 position of the glycerol backbone. PA is then transferred to the inner mitochondrial membrane to continue cardiolipin synthesis. Fourth, magnesium-dependent phosphatidate cytidylyltransferase catalyzes the conversion of PA into CDP-diacylglycerol. Fifth, CDP-diacylglycerol--glycerol-3-phosphate 3-phosphatidyltransferase synthesizes phosphatidylglycerophosphate (PGP). Sixth, phosphatidylglycerophosphatase and protein-tyrosine phosphatase dephosphorylates PGP to form phosphatidylglycerol (PG). Last, cardiolipin synthase catalyzes the synthesis of cardiolipin by transferring a phosphatidyl group from a second CDP-diacylglycerol to PG. It requires a divalent metal cation cofactor.

## References
PMID 16678169, PMID 21173190, PMID 22409430, PMID 16460752